One subsystem of AGORA2 Streptococcus mutans KK23, a genome-scale metabolic model of Streptococcus mutans KK23, version 2.01: 3 reactions and 3 genes.

reaction | equation | compartment | EC | gene rule | PMID
4-(cytidine 5-diphospho)-2-C-methyl-D-erythritol kinase | 4-(cytidine 5-diphospho)-2-C-methyl-D-erythritol + ATP → 2-phospho-4-(cytidine 5-diphospho)-2-C-methyl-D-erythritol + ADP + H+ | cytosol | 2.7.1.148 | D818_RS08615 | -
dimethylallyl-diphosphate:leachianone-G 2-dimethylallyltransferase | Dimethylallyl diphosphate + Leachianone G ⇌ Diphosphate + Sophoraflavanone G | cytosol | - | D818_RS06380 | -
S-prenyl-L-cysteine:oxygen oxidoreductase | H2O + O2 + Prenyl-L-cysteine → L-cysteine + Hydrogen peroxide + Prenal | cytosol | - | msrA [WP_002264952.1] | -

Genes: D818_RS08615, D818_RS06380, msrA

Subsystem: Terpenoid backbone biosynthesis